Cardiolipin Biosynthesis CL(i-15:0/i-17:0/i-21:0/24:0) (PW478283)

Organism: Homo sapiens
Category: Metabolic

Description
Cardiolipin (CL) is an important component of the inner mitochondrial membrane where it constitutes about 20% of the total lipid composition. It is essential for the optimal function of numerous enzymes that are involved in mitochondrial energy metabolism (Wikipedia). Cardiolipin biosynthesis occurs mainly in the mitochondria, but there also exists an alternative synthesis route for CDP-diacylglycerol that takes place in the endoplasmic reticulum. This second route may supplement this pathway. All membrane-localized enzymes are coloured dark green in the image. First, dihydroxyacetone phosphate (or glycerone phosphate) from glycolysis is used by the cytosolic enzyme glycerol-3-phosphate dehydrogenase [NAD(+)] to synthesize sn-glycerol 3-phosphate. Second, the mitochondrial outer membrane enzyme glycerol-3-phosphate acyltransferase esterifies an acyl-group to the sn-1 position of sn-glycerol 3-phosphate to form 1-acyl-sn-glycerol 3-phosphate (lysophosphatidic acid or LPA). Third, the enzyme 1-acyl-sn-glycerol-3-phosphate acyltransferase converts LPA into phosphatidic acid (PA or 1,2-diacyl-sn-glycerol 3-phosphate) by esterifying an acyl-group to the sn-2 position of the glycerol backbone. PA is then transferred to the inner mitochondrial membrane to continue cardiolipin synthesis. Fourth, magnesium-dependent phosphatidate cytidylyltransferase catalyzes the conversion of PA into CDP-diacylglycerol. Fifth, CDP-diacylglycerol--glycerol-3-phosphate 3-phosphatidyltransferase synthesizes phosphatidylglycerophosphate (PGP). Sixth, phosphatidylglycerophosphatase and protein-tyrosine phosphatase dephosphorylates PGP to form phosphatidylglycerol (PG). Last, cardiolipin synthase catalyzes the synthesis of cardiolipin by transferring a phosphatidyl group from a second CDP-diacylglycerol to PG. It requires a divalent metal cation cofactor.

Proteins
Glycerol-3-phosphate dehydrogenase [NAD(+)], cytoplasmic (GPD1, P21695); 1-Acyl-sn-glycerol-3-phosphate acyltransferase epsilon (AGPAT5, Q9NUQ2); Phosphatidate cytidylyltransferase 2 (CDS2, O95674); CDP-diacylglycerol--glycerol-3-phosphate 3-phosphatidyltransferase, mitochondrial (PGS1, Q32NB8); Phosphatidylglycerophosphatase and protein-tyrosine phosphatase 1 (PTPMT1, Q8WUK0); Cardiolipin synthase (CRLS1, Q9UJA2); Glycerol-3-phosphate acyltransferase

Genes in the diagram
GPAM

Metabolites
CDP-DG(i-15:0/i-17:0); Coenzyme A; Cytidine monophosphate; Cytidine triphosphate; Dihydroxyacetone phosphate; Glycerol 3-phosphate; Hydrogen Ion; Isoheptadecanoyl-CoA; Isopentadecanoyl-CoA; LysoPA(i-15:0/0:0); NAD; NADH; PA(i-15:0/i-17:0); PG(16:0/16:0); Phosphate; Pyrophosphate; Water

Reactions among these elements
1. Dihydroxyacetone phosphate + NADH => Glycerol 3-phosphate + NAD; enzyme: Glycerol-3-phosphate dehydrogenase [NAD(+)], cytoplasmic (GPD1)
2. Isopentadecanoyl-CoA + Glycerol 3-phosphate => Coenzyme A + LysoPA(i-15:0/0:0); enzyme: Glycerol-3-phosphate acyltransferase

References
PMID 16678169, PMID 21173190, PMID 22409430, PMID 16460752